GCA_900537995.1 (dienerlab/2026_strain_course): factor 430 biosynthesis
Organism: an organism or community that the file does not name
4 reactions and 1 gene.

reaction | equation | compartment | EC | gene rule | PMID
S-Adenosyl-L-methionine:uroporphyrin-III C-methyltransferase | 2 S-Adenosyl-L-methionine + UroporphyrinogenIII <=> H+ + 2 S-Adenosyl-homocysteine + Precorrin 2 | cytosol | 2.1.1.107 | LR027880_1_240 | -
S-adenosyl-L-methionine:uroporphyrinogen-III C-methyltransferase | S-Adenosyl-L-methionine + UroporphyrinogenIII <=> H+ + S-Adenosyl-homocysteine + Precorrin 1 | cytosol | 2.1.1.107 | LR027880_1_240 | -
S-adenosyl-L-methionine:precorrin-1 C-methyltransferase | S-Adenosyl-L-methionine + Precorrin 1 <=> S-Adenosyl-homocysteine + Precorrin 2 | cytosol | 2.1.1.107 | LR027880_1_240 | -
S-Adenosyl-L-methionine:uroporphyrin-III C-methyltransferase | NAD + Precorrin 2 => 2 H+ + NADH + Sirohydrochlorin | cytosol | 1.3.1.76 | LR027880_1_240 | -